Cardiolipin Biosynthesis CL(12:0/14:0/14:0/i-16:0) (PW266122)

Organism: Mus musculus
Category: Metabolic
Propagated by homology from PW191630

Reactions among these elements
1. Dihydroxyacetone phosphate + NADH => Glycerol 3-phosphate + NAD; enzyme: Glycerol-3-phosphate dehydrogenase [NAD(+)], cytoplasmic (Gpd1)
2. Lauroyl-CoA + Glycerol 3-phosphate => Coenzyme A + LysoPA(12:0/0:0); enzyme: Glycerol-3-phosphate acyltransferase (Gpam), glycerol-3-phosphate acyltransferase

Proteins
Glycerol-3-phosphate dehydrogenase [NAD(+)], cytoplasmic (Gpd1, P13707); Glycerol-3-phosphate dehydrogenase [NAD(+)], cytoplasmic (Gpd1, Q5DTS5); 1-Acyl-sn-glycerol-3-phosphate acyltransferase epsilon (Agpat5, Q9D1E8); 1-acyl-sn-glycerol-3-phosphate acyltransferase epsilon (Agpat5, Q8CGN6); Phosphatidate cytidylyltransferase 2 (Cds2, Q99L43); Phosphatidate cytidylyltransferase 2 (Cds2, Q6NSU1); CDP-diacylglycerol--glycerol-3-phosphate 3-phosphatidyltransferase, mitochondrial (Pgs1, Q8BHF7); CDP-diacylglycerol--glycerol-3-phosphate 3-phosphatidyltransferase, mitochondrial (Pgs1, Q8R4R7); Phosphatidylglycerophosphatase and protein-tyrosine phosphatase 1 (Ptpmt1, Q66GT5); Phosphatidylglycerophosphatase and protein-tyrosine phosphatase 1 (Ptpmt1, Q9D622); Glycerol-3-phosphate acyltransferase; Cardiolipin synthase

Genes in the diagram
Gpam, Crls1

Metabolites
CDP-DG(12:0/14:0); Coenzyme A; Cytidine monophosphate; Cytidine triphosphate; Dihydroxyacetone phosphate; Glycerol 3-phosphate; Hydrogen Ion; Lauroyl-CoA; LysoPA(12:0/0:0); NAD; NADH; PA(12:0/14:0); PG(16:0/16:0); PGP(12:0/14:0); Phosphate; Pyrophosphate; Tetradecanoyl-CoA ; Water

Description
Cardiolipin (CL) is an important component of the inner mitochondrial membrane where it constitutes about 20% of the total lipid composition. It is essential for the optimal function of numerous enzymes that are involved in mitochondrial energy metabolism (Wikipedia). Cardiolipin biosynthesis occurs mainly in the mitochondria, but there also exists an alternative synthesis route for CDP-diacylglycerol that takes place in the endoplasmic reticulum. This second route may supplement this pathway. All membrane-localized enzymes are coloured dark green in the image. First, dihydroxyacetone phosphate (or glycerone phosphate) from glycolysis is used by the cytosolic enzyme glycerol-3-phosphate dehydrogenase [NAD(+)] to synthesize sn-glycerol 3-phosphate. Second, the mitochondrial outer membrane enzyme glycerol-3-phosphate acyltransferase esterifies an acyl-group to the sn-1 position of sn-glycerol 3-phosphate to form 1-acyl-sn-glycerol 3-phosphate (lysophosphatidic acid or LPA). Third, the enzyme 1-acyl-sn-glycerol-3-phosphate acyltransferase converts LPA into phosphatidic acid (PA or 1,2-diacyl-sn-glycerol 3-phosphate) by esterifying an acyl-group to the sn-2 position of the glycerol backbone. PA is then transferred to the inner mitochondrial membrane to continue cardiolipin synthesis. Fourth, magnesium-dependent phosphatidate cytidylyltransferase catalyzes the conversion of PA into CDP-diacylglycerol. Fifth, CDP-diacylglycerol--glycerol-3-phosphate 3-phosphatidyltransferase synthesizes phosphatidylglycerophosphate (PGP). Sixth, phosphatidylglycerophosphatase and protein-tyrosine phosphatase dephosphorylates PGP to form phosphatidylglycerol (PG). Last, cardiolipin synthase catalyzes the synthesis of cardiolipin by transferring a phosphatidyl group from a second CDP-diacylglycerol to PG. It requires a divalent metal cation cofactor.